AGORA2 Staphylococcus aureus subsp aureus IS 88: Fatty acid synthesis
Organism: Staphylococcus aureus subsp aureus IS 88
124 reactions and 11 genes.

- 2-methylpropionyl-ACP,isobutyryl-ACP + H+ + Malonyl-[acyl-carrier protein] -> 4-methyl-3-oxo-pentanoyl-ACP + acyl carrier protein + CO2 in the cytosol. 2-methylpropionyl-ACPmalonyl-[acyl-carrier-protein] C-acyltransferase (decarboxylating) (EC 2.3.1.41), encoded by IS88_RS13890 and IS88_RS13885.
- 4-methyl-3-oxo-pentanoyl-ACP + H+ + NADPH <-> 4-methyl-3-hydroxy-pentanoyl-ACP + NADP+ in the cytosol. 4-methyl-3-oxo-pentanoyl-ACPNADP+ oxidoreductase (EC 1.1.1.100), encoded by IS88_RS10830.
- 3-methylbutanoyl-ACP,isovaleryl-ACP + H+ + Malonyl-[acyl-carrier protein] -> 5-methyl-3-oxo-hexanoyl-ACP + acyl carrier protein + CO2 in the cytosol. 3-methylbutanoyl-ACPmalonyl-[acyl-carrier-protein] C-acyltransferase (decarboxylating) (EC 2.3.1.41), encoded by IS88_RS13890 and IS88_RS13885.
- 5-methyl-3-oxo-hexanoyl-ACP + H+ + NADPH <-> 5-methyl-3-hydroxy-hexanoyl-ACP + NADP+ in the cytosol. 5-methyl-3-oxo-hexanoyl-ACPNADP+ oxidoreductase (EC 1.1.1.100), encoded by IS88_RS10830.
- 5-methyl-3-hydroxy-hexanoyl-ACP -> 5-methyl-trans-hex-2-enoyl-ACP + H2O in the cytosol. 5-methyl-3-hydroxy-hexanoyl-ACP hydro-lyase (EC 4.2.1.59), no gene assigned.
- 5-methyl-trans-hex-2-enoyl-ACP + H+ + NADH -> 5-methyl-hexanoyl-ACP + NAD+ in the cytosol. 5-methyl-trans-hex-2-enoyl-ACPNAD+ oxidoreductase (A-specific) (EC 1.3.1.9), encoded by IS88_RS08405.
- 5-methyl-hexanoyl-ACP + H+ + Malonyl-[acyl-carrier protein] -> 7-methyl-3-oxo-octanoyl-ACP + acyl carrier protein + CO2 in the cytosol. 5-methyl-hexanoyl-ACPmalonyl-[acyl-carrier-protein] C-acyltransferase (decarboxylating) (EC 2.3.1.41), encoded by IS88_RS13890 and IS88_RS13885.
- 7-methyl-3-oxo-octanoyl-ACP + H+ + NADPH <-> 7-methyl-3-hydroxy-octanoyl-ACP + NADP+ in the cytosol. 7-methyl-3-oxo-octanoyl-ACPNADP+ oxidoreductase (EC 1.1.1.100), encoded by IS88_RS10830.
- 7-methyl-3-hydroxy-octanoyl-ACP -> 7-methyl-trans-oct-2-enoyl-ACP + H2O in the cytosol. 7-methyl-3-hydroxy-octanoyl-ACP hydro-lyase (EC 4.2.1.59), no gene assigned.
- 7-methyl-trans-oct-2-enoyl-ACP + H+ + NADH -> 7-methyl-octanoyl-ACP + NAD+ in the cytosol. 7-methyl-trans-oct-2-enoyl-ACPNAD+ oxidoreductase (A-specific) (EC 1.3.1.9), encoded by IS88_RS08405.
- 7-methyl-octanoyl-ACP + H+ + Malonyl-[acyl-carrier protein] -> 9-methyl-3-oxo-decanoyl-ACP + acyl carrier protein + CO2 in the cytosol. 7-methyl-octanoyl-ACPmalonyl-[acyl-carrier-protein] C-acyltransferase (decarboxylating) (EC 2.3.1.41), encoded by IS88_RS13885 and IS88_RS13890.
- 9-methyl-3-oxo-decanoyl-ACP + H+ + NADPH <-> 9-methyl-3-hydroxy-decanoyl-ACP + NADP+ in the cytosol. 9-methyl-3-oxo-decanoyl-ACPNADP+ oxidoreductase (EC 1.1.1.100), encoded by IS88_RS10830.
- 9-methyl-3-hydroxy-decanoyl-ACP -> 9-methyl-trans-dec-2-enoyl-ACP + H2O in the cytosol. 9-methyl-3-hydroxy-decanoyl-ACP hydro-lyase (EC 4.2.1.59), no gene assigned.
- 9-methyl-trans-dec-2-enoyl-ACP + H+ + NADH -> 9-methyl-decanoyl-ACP + NAD+ in the cytosol. 9-methyl-trans-dec-2-enoyl-ACPNAD+ oxidoreductase (A-specific) (EC 1.3.1.9), encoded by IS88_RS08405.
- 9-methyl-decanoyl-ACP + H+ + Malonyl-[acyl-carrier protein] -> 11-methyl-3-oxo-dodecanoyl-ACP + acyl carrier protein + CO2 in the cytosol. 9-methyl-decanoyl-ACPmalonyl-[acyl-carrier-protein] C-acyltransferase (decarboxylating) (EC 2.3.1.41), encoded by IS88_RS13890 and IS88_RS13885.
- 11-methyl-3-oxo-dodecanoyl-ACP + H+ + NADPH <-> 11-methyl-3-hydroxy-dodecanoyl-ACP + NADP+ in the cytosol. 11-methyl-3-oxo-dodecanoyl-ACPNADP+ oxidoreductase (EC 1.1.1.100), encoded by IS88_RS10830.
- 11-methyl-3-hydroxy-dodecanoyl-ACP -> 11-methyl-trans-dodec-2-enoyl-ACP + H2O in the cytosol. 11-methyl-3-hydroxy-dodecanoyl-ACP hydro-lyase (EC 4.2.1.59), no gene assigned.
- 11-methyl-trans-dodec-2-enoyl-ACP + H+ + NADH -> 11-methyl-dodecanoyl-ACP + NAD+ in the cytosol. 11-methyl-trans-dodec-2-enoyl-ACPNAD+ oxidoreductase (A-specific) (EC 1.3.1.9), encoded by IS88_RS08405.
- 11-methyl-dodecanoyl-ACP + H+ + Malonyl-[acyl-carrier protein] -> 13-methyl-3-oxo-tetra-decanoyl-ACP + acyl carrier protein + CO2 in the cytosol. 11-methyl-dodecanoyl-ACPmalonyl-[acyl-carrier-protein] C-acyltransferase (decarboxylating) (EC 2.3.1.41), encoded by IS88_RS13885 and IS88_RS13890.
- 13-methyl-3-oxo-tetra-decanoyl-ACP + H+ + NADPH <-> 13-methyl-3-hydroxy-tetra-decanoyl-ACP + NADP+ in the cytosol. 13-methyl-3-oxo-tetra-decanoyl-ACPNADP+ oxidoreductase (EC 1.1.1.100), encoded by IS88_RS10830.
- 13-methyl-3-hydroxy-tetra-decanoyl-ACP -> 13-methyl-trans-tetra-dec-2-enoyl-ACP + H2O in the cytosol. 13-methyl-3-hydroxy-tetra-decanoyl-ACP hydro-lyase (EC 4.2.1.59), no gene assigned.
- 13-methyl-trans-tetra-dec-2-enoyl-ACP + H+ + NADH -> 13-methyl-tetra-decanoyl-ACP + NAD+ in the cytosol. 13-methyl-trans-tetra-dec-2-enoyl-ACPNAD+ oxidoreductase (A-specific) (EC 1.3.1.9), encoded by IS88_RS08405.
- 13-methyl-tetra-decanoyl-ACP + H+ + Malonyl-[acyl-carrier protein] -> 15-methyl-3-oxo-hexa-decanoyl-ACP + acyl carrier protein + CO2 in the cytosol. 13-methyl-tetra-decanoyl-ACPmalonyl-[acyl-carrier-protein] C-acyltransferase (decarboxylating) (EC 2.3.1.41), encoded by IS88_RS13885 and IS88_RS13890.
- 15-methyl-3-oxo-hexa-decanoyl-ACP + H+ + NADPH <-> 15-methyl-3-hydroxy-hexa-decanoyl-ACP + NADP+ in the cytosol. 15-methyl-3-oxo-hexa-decanoyl-ACPNADP+ oxidoreductase (EC 1.1.1.100), encoded by IS88_RS10830.
- 15-methyl-3-hydroxy-hexa-decanoyl-ACP -> 15-methyl-trans-hexa-dec-2-enoyl-ACP + H2O in the cytosol. 15-methyl-3-hydroxy-hexa-decanoyl-ACP hydro-lyase (EC 4.2.1.59), no gene assigned.
- 15-methyl-trans-hexa-dec-2-enoyl-ACP + H+ + NADH -> 15-methyl-hexa-decanoyl-ACP + NAD+ in the cytosol. 15-methyl-trans-hexa-dec-2-enoyl-ACPNAD+ oxidoreductase (A-specific) (EC 1.3.1.9), encoded by IS88_RS08405.
- 2-methylbutanoyl-ACP,2-methylbutyryl-ACP + H+ + Malonyl-[acyl-carrier protein] -> 4-methyl-3-oxo-hexanoyl-ACP + acyl carrier protein + CO2 in the cytosol. 4-methyl-3-oxo-hexanoyl-ACPmalonyl-[acyl-carrier-protein] C-acyltransferase (decarboxylating) (EC 2.3.1.41), encoded by IS88_RS13890 and IS88_RS13885.
- 4-methyl-3-oxo-hexanoyl-ACP + H+ + NADPH <-> 4-methyl-3-hydroxy-hexanoyl-ACP + NADP+ in the cytosol. 4-methyl-3-oxo-hexanoyl-ACPNADP+ oxidoreductase (EC 1.1.1.100), encoded by IS88_RS10830.
- 4-methyl-3-hydroxy-hexanoyl-ACP -> 4-methyl-trans-hex-2-enoyl-ACP + H2O in the cytosol. 4-methyl-3-hydroxy-hexanoyl-ACP hydro-lyase (EC 4.2.1.59), no gene assigned.
- 4-methyl-trans-hex-2-enoyl-ACP + H+ + NADH -> 4-methyl-hexanoyl-ACP + NAD+ in the cytosol. 4-methyl-trans-hex-2-enoyl-ACPNAD+ oxidoreductase (A-specific) (EC 1.3.1.9), encoded by IS88_RS08405.
- 4-methyl-hexanoyl-ACP + H+ + Malonyl-[acyl-carrier protein] -> 6-methyl-3-oxo-octanoyl-ACP + acyl carrier protein + CO2 in the cytosol. 4-methyl-hexanoyl-ACPmalonyl-[acyl-carrier-protein] C-acyltransferase (decarboxylating) (EC 2.3.1.41), encoded by IS88_RS13885 and IS88_RS13890.
- 6-methyl-3-oxo-octanoyl-ACP + H+ + NADPH <-> 6-methyl-3-hydroxy-octanoyl-ACP + NADP+ in the cytosol. 6-methyl-3-oxo-octanoyl-ACPNADP+ oxidoreductase (EC 1.1.1.100), encoded by IS88_RS10830.
- 6-methyl-3-hydroxy-octanoyl-ACP -> 6-methyl-trans-oct-2-enoyl-ACP + H2O in the cytosol. 6-methyl-3-hydroxy-octanoyl-ACP hydro-lyase (EC 4.2.1.59), no gene assigned.
- 6-methyl-trans-oct-2-enoyl-ACP + H+ + NADH -> 6-methyl-octanoyl-ACP + NAD+ in the cytosol. 6-methyl-trans-oct-2-enoyl-ACPNAD+ oxidoreductase (A-specific) (EC 1.3.1.9), encoded by IS88_RS08405.
- 6-methyl-octanoyl-ACP + H+ + Malonyl-[acyl-carrier protein] -> 8-methyl-3-oxo-decanoyl-ACP + acyl carrier protein + CO2 in the cytosol. 6-methyl-octanoyl-ACPmalonyl-[acyl-carrier-protein] C-acyltransferase (decarboxylating) (EC 2.3.1.41), encoded by IS88_RS13885 and IS88_RS13890.
- 8-methyl-3-oxo-decanoyl-ACP + H+ + NADPH <-> 8-methyl-3-hydroxy-decanoyl-ACP + NADP+ in the cytosol. 8-methyl-3-oxo-decanoyl-ACPNADP+ oxidoreductase (EC 1.1.1.100), encoded by IS88_RS10830.
- 8-methyl-3-hydroxy-decanoyl-ACP -> 8-methyl-trans-dec-2-enoyl-ACP + H2O in the cytosol. 8-methyl-3-hydroxy-decanoyl-ACP hydro-lyase (EC 4.2.1.59), no gene assigned.
- 8-methyl-trans-dec-2-enoyl-ACP + H+ + NADH -> 8-methyl-decanoyl-ACP + NAD+ in the cytosol. 8-methyl-trans-dec-2-enoyl-ACPNAD+ oxidoreductase (A-specific) (EC 1.3.1.9), encoded by IS88_RS08405.
- 8-methyl-decanoyl-ACP + H+ + Malonyl-[acyl-carrier protein] -> 10-methyl-3-oxo-dodecanoyl-ACP + acyl carrier protein + CO2 in the cytosol. 8-methyl-decanoyl-ACPmalonyl-[acyl-carrier-protein] C-acyltransferase (decarboxylating) (EC 2.3.1.41), encoded by IS88_RS13890 and IS88_RS13885.
- 10-methyl-3-oxo-dodecanoyl-ACP + H+ + NADPH <-> 10-methyl-3-hydroxy-dodecanoyl-ACP + NADP+ in the cytosol. 10-methyl-3-oxo-dodecanoyl-ACPNADP+ oxidoreductase (EC 1.1.1.100), encoded by IS88_RS10830.
- 10-methyl-3-hydroxy-dodecanoyl-ACP -> 10-methyl-trans-dodec-2-enoyl-ACP + H2O in the cytosol. 10-methyl-3-hydroxy-dodecanoyl-ACP hydro-lyase (EC 4.2.1.59), no gene assigned.
- 10-methyl-trans-dodec-2-enoyl-ACP + H+ + NADH -> 10-methyl-dodecanoyl-ACP + NAD+ in the cytosol. 10-methyl-trans-dodec-2-enoyl-ACPNAD+ oxidoreductase (A-specific) (EC 1.3.1.9), encoded by IS88_RS08405.
- 10-methyl-dodecanoyl-ACP + H+ + Malonyl-[acyl-carrier protein] -> 12-methyl-3-oxo-tetra-decanoyl-ACP + acyl carrier protein + CO2 in the cytosol. 10-methyl-dodecanoyl-ACPmalonyl-[acyl-carrier-protein] C-acyltransferase (decarboxylating) (EC 2.3.1.41), encoded by IS88_RS13885 and IS88_RS13890.
- 12-methyl-3-oxo-tetra-decanoyl-ACP + H+ + NADPH <-> 12-methyl-3-hydroxy-tetra-decanoyl-ACP + NADP+ in the cytosol. 12-methyl-3-oxo-tetra-decanoyl-ACPNADP+ oxidoreductase (EC 1.1.1.100), encoded by IS88_RS10830.
- 12-methyl-3-hydroxy-tetra-decanoyl-ACP -> 12-methyl-trans-tetra-dec-2-enoyl-ACP + H2O in the cytosol. 12-methyl-3-hydroxy-tetra-decanoyl-ACP hydro-lyase (EC 4.2.1.59), no gene assigned.
- 12-methyl-trans-tetra-dec-2-enoyl-ACP + H+ + NADH -> 12-methyl-tetra-decanoyl-ACP + NAD+ in the cytosol. 12-methyl-trans-tetra-dec-2-enoyl-ACPNAD+ oxidoreductase (A-specific) (EC 1.3.1.9), encoded by IS88_RS08405.
- 12-methyl-tetra-decanoyl-ACP + H+ + Malonyl-[acyl-carrier protein] -> 14-methyl-3-oxo-hexa-decanoyl-ACP + acyl carrier protein + CO2 in the cytosol. 12-methyl-tetra-decanoyl-ACPmalonyl-[acyl-carrier-protein] C-acyltransferase (decarboxylating) (EC 2.3.1.41), encoded by IS88_RS13890 and IS88_RS13885.
- 14-methyl-3-oxo-hexa-decanoyl-ACP + H+ + NADPH <-> 14-methyl-3-hydroxy-hexa-decanoyl-ACP + NADP+ in the cytosol. 14-methyl-3-oxo-hexa-decanoyl-ACPNADP+ oxidoreductase (EC 1.1.1.100), encoded by IS88_RS10830.
- 14-methyl-3-hydroxy-hexa-decanoyl-ACP -> 14-methyl-trans-hexa-dec-2-enoyl-ACP + H2O in the cytosol. 14-methyl-3-hydroxy-hexa-decanoyl-ACP hydro-lyase (EC 4.2.1.59), no gene assigned.
- 14-methyl-trans-hexa-dec-2-enoyl-ACP + H+ + NADH -> 14-methyl-hexa-decanoyl-ACP + NAD+ in the cytosol. 14-methyl-trans-hexa-dec-2-enoyl-ACPNAD+ oxidoreductase (A-specific) (EC 1.3.1.9), encoded by IS88_RS08405.
- H+ + NADH + trans-Oct-2-enoyl-CoA -> NAD+ + Octanoyl-CoA (n-C8:0CoA) in the cytosol. acyl-CoA dehydrogenase (octanoyl-CoA), reversed (EC 1.3.8.7, 1.3.8.8), encoded by IS88_RS05405 or IS88_RS16020.
- trans-Dec-2-enoyl-CoA + H+ + NADH -> Decanoyl-CoA (n-C10:0CoA) + NAD+ in the cytosol. acyl-CoA dehydrogenase (decanoyl-CoA), reversed (EC 1.3.8.7, 1.3.8.8), encoded by IS88_RS16020 or IS88_RS05405.
- trans-Dodec-2-enoyl-CoA + H+ + NADH -> Dodecanoyl-CoA (n-C12:0CoA) + NAD+ in the cytosol. acyl-CoA dehydrogenase (dodecanoyl-CoA), reversed (EC 1.3.8.7, 1.3.8.8), encoded by IS88_RS05405 or IS88_RS16020.
- H+ + NADH + trans-Tetradec-2-enoyl-CoA -> NAD+ + Tetradecanoyl-CoA (n-C14:0CoA) in the cytosol. acyl-CoA dehydrogenase (tetradecanoyl-CoA), reversed (EC 1.3.8.7, 1.3.8.8), encoded by IS88_RS16020 or IS88_RS05405.
- H+ + trans-Hexadec-2-enoyl-CoA + NADH -> NAD+ + Palmitoyl-CoA (n-C16:0CoA) in the cytosol. acyl-CoA dehydrogenase (hexadecanoyl-CoA), irreversible (EC 1.3.8.7, 1.3.8.8), encoded by IS88_RS05405 or IS88_RS16020.
- 10-methyl-trans-undec-2-enoyl-ACP + H+ + NADH -> 10-methyl-undecanoyl-ACP + NAD+ in the cytosol. 10-methyl-trans-undec-2-enoyl-ACPNAD+ oxidoreductase (A-specific) (EC 1.3.1.9), encoded by IS88_RS08405.
- 10-methyl-undecanoyl-ACP + H+ + Malonyl-[acyl-carrier protein] -> 12-methyl-3-oxo-tridecanoyl-ACP + acyl carrier protein + CO2 in the cytosol. 10-methyl-undecanoyl-ACPmalonyl-[acyl-carrier-protein] C-acyltransferase (decarboxylating) (EC 2.3.1.41), encoded by IS88_RS13885 and IS88_RS13890.
- 12-methyl-3-oxo-tridecanoyl-ACP + H+ + NADPH <-> 12-methyl-3-hydroxy-tridecanoyl-ACP + NADP+ in the cytosol. 12-methyl-3-oxo-tridecanoyl-ACPNADP+ oxidoreductase (EC 1.1.1.100), encoded by IS88_RS10830.
- 12-methyl-trans-tridec-2-enoyl-ACP + H+ + NADH -> 12-methyl-tridecanoyl-ACP + NAD+ in the cytosol. 12-methyl-trans-tridec-2-enoyl-ACPNAD+ oxidoreductase (A-specific) (EC 1.3.1.9), encoded by IS88_RS08405.
- 12-methyl-tridecanoyl-ACP + H+ + Malonyl-[acyl-carrier protein] -> 14-methyl-3-oxo-pentadecanoyl-ACP + acyl carrier protein + CO2 in the cytosol. 12-methyl-tridecanoyl-ACPmalonyl-[acyl-carrier-protein] C-acyltransferase (decarboxylating) (EC 2.3.1.41), encoded by IS88_RS13890 and IS88_RS13885.
- 14-methyl-3-oxo-pentadecanoyl-ACP + H+ + NADPH <-> 14-methyl-3-hydroxy-pentadecanoyl-ACP + NADP+ in the cytosol. 14-methyl-3-oxo-pentadecanoyl-ACPNADP+ oxidoreductase (EC 1.1.1.100), encoded by IS88_RS10830.
- 14-methyl-trans-pentadec-2-enoyl-ACP + H+ + NADH -> 14-methyl-pentadecanoyl-ACP + NAD+ in the cytosol. 14-methyl-trans-pentadec-2-enoyl-ACPNAD+ oxidoreductase (A-specific) (EC 1.3.1.9), encoded by IS88_RS08405.
- 4-methyl-trans-pent-2-enoyl-ACP + H+ + NADH -> 4-methyl-pentanoyl-ACP + NAD+ in the cytosol. 4-methyl-trans-pent-2-enoyl-ACPNAD+ oxidoreductase (A-specific) (EC 1.3.1.9), encoded by IS88_RS08405.
- 4-methyl-pentanoyl-ACP + H+ + Malonyl-[acyl-carrier protein] -> 6-methyl-3-oxo-heptanoyl-ACP + acyl carrier protein + CO2 in the cytosol. 4-methyl-pentanoyl-ACPmalonyl-[acyl-carrier-protein] C-acyltransferase (decarboxylating) (EC 2.3.1.41), encoded by IS88_RS13890 and IS88_RS13885.
- 6-methyl-3-oxo-heptanoyl-ACP + H+ + NADPH <-> 6-methyl-3-hydroxy-heptanoyl-ACP + NADP+ in the cytosol. 6-methyl-3-oxo-heptanoyl-ACPNADP+ oxidoreductase (EC 1.1.1.100), encoded by IS88_RS10830.
- 6-methyl-trans-hept-2-enoyl-ACP + H+ + NADH -> 6-methyl-heptanoyl-ACP + NAD+ in the cytosol. 6-methyl-trans-hept-2-enoyl-ACPNAD+ oxidoreductase (A-specific) (EC 1.3.1.9), encoded by IS88_RS08405.
- 6-methyl-heptanoyl-ACP + H+ + Malonyl-[acyl-carrier protein] -> 8-methyl-3-oxo-nonanoyl-ACP + acyl carrier protein + CO2 in the cytosol. 6-methyl-heptanoyl-ACPmalonyl-[acyl-carrier-protein] C-acyltransferase (decarboxylating) (EC 2.3.1.41), encoded by IS88_RS13885 and IS88_RS13890.
- 8-methyl-3-oxo-nonanoyl-ACP + H+ + NADPH <-> 8-methyl-3-hydroxy-nonanoyl-ACP + NADP+ in the cytosol. 8-methyl-3-oxo-nonanoyl-ACPNADP+ oxidoreductase (EC 1.1.1.100), encoded by IS88_RS10830.
- 8-methyl-trans-non-2-enoyl-ACP + H+ + NADH -> 8-methyl-nonanoyl-ACP + NAD+ in the cytosol. 8-methyl-trans-non-2-enoyl-ACPNAD+ oxidoreductase (A-specific) (EC 1.3.1.9), encoded by IS88_RS08405.
- 8-methyl-nonanoyl-ACP + H+ + Malonyl-[acyl-carrier protein] -> 10-methyl-3-oxo-undecanoyl-ACP + acyl carrier protein + CO2 in the cytosol. 8-methyl-nonanoyl-ACPmalonyl-[acyl-carrier-protein] C-acyltransferase (decarboxylating) (EC 2.3.1.41), encoded by IS88_RS13890 and IS88_RS13885.
- 10-methyl-3-oxo-undecanoyl-ACP + H+ + NADPH <-> 10-methyl-3-hydroxy-undecanoyl-ACP + NADP+ in the cytosol. 10-methyl-3-oxo-undecanoyl-ACPNADP+ oxidoreductase (EC 1.1.1.100), encoded by IS88_RS10830.
- 2-methylcrotonoyl-CoA(4-) + H2O <-> (2S,3S)-3-hydroxy-2-methylbutanoyl-CoA(4-) in the cytosol. 2-Methylprop-2-enoyl-CoA (2-Methylbut-2-enoyl-CoA) (EC 4.2.1.17), encoded by IS88_RS10610.
- (2S,3S)-3-hydroxy-2-methylbutanoyl-CoA(4-) + NAD+ <-> 2-methylacetoacetyl-CoA(4-) + H+ + NADH in the cytosol. 3-hydroxyacyl-CoA dehydrogenase (2-Methylacetoacetyl-CoA) (EC 1.1.1.35), encoded by (IS88_RS16320 or IS88_RS10610) and IS88_RS10610.
- ATP + CoA + tetradecanoate (n-C14:0) -> AMP + Diphosphate + Tetradecanoyl-CoA (n-C14:0CoA) in the cytosol. Fatty-Acid- Coenzyme A Ligase (Tetradecanoate) (EC 6.2.1.3), encoded by IS88_RS05390 or IS88_RS10600 or IS88_RS12850.
- ATP + CoA + Hexadecanoate (n-C16:0) -> AMP + Palmitoyl-CoA (n-C16:0CoA) + Diphosphate in the cytosol. C160 Fatty Acid Activation (EC 6.2.1.3), encoded by IS88_RS10600 or IS88_RS05390 or IS88_RS12850.
- ATP + CoA + Hexadecenoate (n-C16:1) <-> AMP + Hexadecenoyl-CoA (n-C16:1CoA) + Diphosphate in the cytosol. Fatty-Acid- Coenzyme A Ligase (Hexadecenoate), encoded by IS88_RS12850 or IS88_RS05390 or IS88_RS10600.
- ATP + CoA + octadecanoate (n-C18:0) -> AMP + Diphosphate + Stearoyl-CoA (n-C18:0CoA) in the cytosol. C180 Fatty Acid Activation (EC 6.2.1.3), encoded by IS88_RS10600 or IS88_RS05390 or IS88_RS12850.
- ATP + CoA + octadecenoate (n-C18:1) -> AMP + Octadecenoyl-CoA (n-C18:1CoA) + Diphosphate in the cytosol. C181 Fatty Acid Activation (EC 6.2.1.3), encoded by IS88_RS12850 or IS88_RS10600 or IS88_RS05390.
- ATP + CoA + Fatty acid (Anteiso-C15:0) <-> fa4coa,Anteiso-C15:0 CoA Anteisopentadecanoyl-CoA + AMP + Diphosphate in the cytosol. fatty-acid--CoA ligase (ANTEISO15) (EC 6.2.1.3), encoded by IS88_RS05390 or IS88_RS10600 or IS88_RS12850.
- ATP + CoA + Fatty acid (Anteiso-C17:0) <-> fa12coa,Anteiso-C17:0 CoA Anteisoheptadecanoyl-CoA + AMP + Diphosphate in the cytosol. fatty-acid--CoA ligase (ANTEISO17) (EC 6.2.1.3), encoded by IS88_RS12850 or IS88_RS10600 or IS88_RS05390.
- ATP + CoA + Fatty acid (Iso-C14:0) <-> AMP + fa1coa,Iso-C14:0 CoA Isotetradecanoyl-CoA + Diphosphate in the cytosol. fatty-acid--CoA ligase (ISO14) (EC 6.2.1.3), encoded by IS88_RS05390 or IS88_RS10600 or IS88_RS12850.
- ATP + CoA + Fatty acid (Iso-C15:0) <-> AMP + fa3coa,Iso-C15:0 CoA Isopentadecanoyl-CoA + Diphosphate in the cytosol. fatty-acid--CoA ligase (ISO15) (EC 6.2.1.3), encoded by IS88_RS05390 or IS88_RS10600 or IS88_RS12850.
- ATP + CoA + Fatty acid (iso-C16:0) <-> AMP + fa6coa,Iso-C16:0 CoA Isohexadecanoyl-CoA + Diphosphate in the cytosol. fatty-acid--CoA ligase (ISO16) (EC 6.2.1.3), encoded by IS88_RS10600 or IS88_RS05390 or IS88_RS12850.
- ATP + CoA + Fatty acid (Iso-C17:0) <-> AMP + fa11coa, Iso-C17:0 CoA Isoheptadecanoyl-CoA + Diphosphate in the cytosol. fatty-acid--CoA ligase (ISO17) (EC 6.2.1.3), encoded by IS88_RS12850 or IS88_RS05390 or IS88_RS10600.
- Acetoacetyl-CoA + H+ + NADH <-> (S)-3-hydroxybutanoyl-CoA(4-) + NAD+ in the cytosol. 3-hydroxyacyl-CoA dehydrogenase (acetoacetyl-CoA) (EC 1.1.1.35), encoded by IS88_RS10610 and (IS88_RS16320 or IS88_RS10610).
- 3-Oxohexanoyl-CoA + H+ + NADH <-> (S)-3-Hydroxyhexanoyl-CoA + NAD+ in the cytosol. 3-hydroxyacyl-CoA dehydrogenase (3-oxohexanoyl-CoA) (EC 1.1.1.35), encoded by IS88_RS10610 and (IS88_RS10610 or IS88_RS16320).
- 3-Oxooctanoyl-CoA + H+ + NADH <-> (S)-3-Hydroxyoctanoyl-CoA + NAD+ in the cytosol. 3-hydroxyacyl-CoA dehydrogenase (3-oxooctanoyl-CoA) (EC 1.1.1.35), encoded by (IS88_RS10610 or IS88_RS16320) and IS88_RS10610.
- 3-Oxodecanoyl-CoA + H+ + NADH <-> (S)-3-Hydroxydecanoyl-CoA + NAD+ in the cytosol. 3-hydroxyacyl-CoA dehydrogenase (3-oxodecanoyl-CoA) (EC 1.1.1.35), encoded by IS88_RS10610 and (IS88_RS16320 or IS88_RS10610).
- 3-Oxododecanoyl-CoA + H+ + NADH <-> (S)-3-Hydroxydodecanoyl-CoA + NAD+ in the cytosol. 3-hydroxyacyl-CoA dehydrogenase (3-oxododecanoyl-CoA) (EC 1.1.1.35), encoded by (IS88_RS16320 or IS88_RS10610) and IS88_RS10610.
- 3-Oxotetradecanoyl-CoA + H+ + NADH <-> (S)-3-Hydroxytetradecanoyl-CoA + NAD+ in the cytosol. 3-hydroxyacyl-CoA dehydrogenase (3-oxotetradecanoyl-CoA) (EC 1.1.1.35), encoded by IS88_RS10610 and (IS88_RS10610 or IS88_RS16320).
- 3-oxopalmitoyl-CoA(4-) + H+ + NADH <-> (S)-3-Hydroxyhexadecanoyl-CoA + NAD+ in the cytosol. 3-hydroxyacyl-CoA dehydrogenase (3-oxohexadecanoyl-CoA) (EC 1.1.1.35), encoded by (IS88_RS16320 or IS88_RS10610) and IS88_RS10610.
- (3S)-3-Hydroxyadipyl-CoA + NAD+ -> H+ + NADH + 3-Oxoadipyl-CoA in the cytosol. 3-hydroxyadipyl-CoA dehydrogenase (NADH) (EC 1.1.1.35), encoded by (IS88_RS16320 or IS88_RS10610) and IS88_RS10610.
- Acetyl-ACP + H+ + Malonyl-[acyl-carrier protein] -> acyl carrier protein + Acetoacetyl-ACP + CO2 in the cytosol. beta-ketoacyl-ACP synthase (EC 2.3.1.41), encoded by IS88_RS13890 and IS88_RS13885.
- Acetoacetyl-ACP + H+ + NADPH <-> (3R)-3-Hydroxyacyl-[acyl-carrier protein] + NADP+ in the cytosol. 3-oxoacyl-[acyl-carrier-protein] reductase (n-C4:0) (EC 1.1.1.100), encoded by IS88_RS10830.
- (3R)-3-Hydroxyacyl-[acyl-carrier protein] -> But-2-enoyl-[acyl-carrier protein] + H2O in the cytosol. 3-hydroxyacyl-[acyl-carrier-protein] dehydratase (n-C4:0) (EC 4.2.1.59), no gene assigned.
- But-2-enoyl-[acyl-carrier protein] + H+ + NADH -> Butyryl-ACP (n-C4:0ACP) + NAD+ in the cytosol. enoyl-[acyl-carrier-protein] reductase (NADH) (n-C4:0) (EC 1.3.1.9), encoded by IS88_RS08405.
- Butyryl-ACP (n-C4:0ACP) + H+ + Malonyl-[acyl-carrier protein] -> 3-Oxohexanoyl-[acyl-carrier protein] + acyl carrier protein + CO2 in the cytosol. 3-oxoacyl-[acyl-carrier-protein] synthase (n-C6:0) (EC 2.3.1.41), encoded by IS88_RS13890 and IS88_RS13885.
- 3-Oxohexanoyl-[acyl-carrier protein] + H+ + NADPH <-> (R)-3-Hydroxyhexanoyl-[acyl-carrier protein] + NADP+ in the cytosol. 3-oxoacyl-[acyl-carrier-protein] reductase (n-C6:0) (EC 1.1.1.100), encoded by IS88_RS10830.
- (R)-3-Hydroxyhexanoyl-[acyl-carrier protein] -> H2O + trans-Hex-2-enoyl-[acyl-carrier protein] in the cytosol. 3-hydroxyacyl-[acyl-carrier-protein] dehydratase (n-C6:0) (EC 4.2.1.59), no gene assigned.
- H+ + NADH + trans-Hex-2-enoyl-[acyl-carrier protein] -> Hexanoyl-ACP (n-C6:0ACP) + NAD+ in the cytosol. enoyl-[acyl-carrier-protein] reductase (NADH) (n-C6:0) (EC 1.3.1.9), encoded by IS88_RS08405.
- H+ + Hexanoyl-ACP (n-C6:0ACP) + Malonyl-[acyl-carrier protein] -> 3-Oxooctanoyl-[acyl-carrier protein] + acyl carrier protein + CO2 in the cytosol. 3-oxoacyl-[acyl-carrier-protein] synthase (n-C8:0) (EC 2.3.1.41), encoded by IS88_RS13890 and IS88_RS13885.
- 3-Oxooctanoyl-[acyl-carrier protein] + H+ + NADPH <-> (R)-3-Hydroxyoctanoyl-[acyl-carrier protein] + NADP+ in the cytosol. 3-oxoacyl-[acyl-carrier-protein] reductase (n-C8:0) (EC 1.1.1.100), encoded by IS88_RS10830.
- (R)-3-Hydroxyoctanoyl-[acyl-carrier protein] -> H2O + trans-Oct-2-enoyl-[acyl-carrier protein] in the cytosol. 3-hydroxyacyl-[acyl-carrier-protein] dehydratase (n-C8:0) (EC 4.2.1.59), no gene assigned.
- H+ + NADH + trans-Oct-2-enoyl-[acyl-carrier protein] -> NAD+ + Octanoyl-ACP (n-C8:0ACP) in the cytosol. enoyl-[acyl-carrier-protein] reductase (NADH) (n-C8:0) (EC 1.3.1.9), encoded by IS88_RS08405.
- H+ + Malonyl-[acyl-carrier protein] + Octanoyl-ACP (n-C8:0ACP) -> 3-Oxodecanoyl-[acyl-carrier protein] + acyl carrier protein + CO2 in the cytosol. 3-oxoacyl-[acyl-carrier-protein] synthase (n-C10:0) (EC 2.3.1.41), encoded by IS88_RS13885 and IS88_RS13890.
- 3-Oxodecanoyl-[acyl-carrier protein] + H+ + NADPH <-> (R)-3-Hydroxydecanoyl-[acyl-carrier protein] + NADP+ in the cytosol. 3-oxoacyl-[acyl-carrier-protein] reductase (n-C10:0) (EC 1.1.1.100), encoded by IS88_RS10830.
- (R)-3-Hydroxydecanoyl-[acyl-carrier protein] -> H2O + trans-Dec-2-enoyl-[acyl-carrier protein] in the cytosol. 3-hydroxyacyl-[acyl-carrier-protein] dehydratase (n-C10:0) (EC 4.2.1.59), no gene assigned.
- H+ + NADH + trans-Dec-2-enoyl-[acyl-carrier protein] -> Decanoyl-ACP (n-C10:0ACP) + NAD+ in the cytosol. enoyl-[acyl-carrier-protein] reductase (NADH) (n-C10:0) (EC 1.3.1.9), encoded by IS88_RS08405.
- Decanoyl-ACP (n-C10:0ACP) + H+ + Malonyl-[acyl-carrier protein] -> 3-Oxododecanoyl-[acyl-carrier protein] + acyl carrier protein + CO2 in the cytosol. 3-oxoacyl-[acyl-carrier-protein] synthase (n-C12:0) (EC 2.3.1.41), encoded by IS88_RS13885 and IS88_RS13890.
- 3-Oxododecanoyl-[acyl-carrier protein] + H+ + NADPH <-> (R)-3-Hydroxydodecanoyl-[acyl-carrier protein] + NADP+ in the cytosol. 3-oxoacyl-[acyl-carrier-protein] reductase (n-C12:0) (EC 1.1.1.100), encoded by IS88_RS10830.
- (R)-3-Hydroxydodecanoyl-[acyl-carrier protein] -> H2O + trans-Dodec-2-enoyl-[acyl-carrier protein] in the cytosol. 3-hydroxyacyl-[acyl-carrier-protein] dehydratase (n-C12:0) (EC 4.2.1.59), no gene assigned.
- H+ + NADH + trans-Dodec-2-enoyl-[acyl-carrier protein] -> Dodecanoyl-ACP (n-C12:0ACP) + NAD+ in the cytosol. enoyl-[acyl-carrier-protein] reductase (NADH) (n-C12:0) (EC 1.3.1.9), encoded by IS88_RS08405.
- Dodecanoyl-ACP (n-C12:0ACP) + H+ + Malonyl-[acyl-carrier protein] -> 3-Oxotetradecanoyl-[acyl-carrier protein] + acyl carrier protein + CO2 in the cytosol. 3-oxoacyl-[acyl-carrier-protein] synthase (n-C14:0) (EC 2.3.1.41), encoded by IS88_RS13890 and IS88_RS13885.
- 3-Oxotetradecanoyl-[acyl-carrier protein] + H+ + NADPH <-> (R)-3-Hydroxytetradecanoyl-[acyl-carrier protein] + NADP+ in the cytosol. 3-oxoacyl-[acyl-carrier-protein] reductase (n-C14:0) (EC 1.1.1.100), encoded by IS88_RS10830.
- (R)-3-Hydroxytetradecanoyl-[acyl-carrier protein] -> H2O + trans-Tetradec-2-enoyl-[acyl-carrier protein] in the cytosol. 3-hydroxyacyl-[acyl-carrier-protein] dehydratase (n-C14:0) (EC 4.2.1.59), no gene assigned.
- H+ + NADH + trans-Tetradec-2-enoyl-[acyl-carrier protein] -> Myristoyl-ACP (n-C14:0ACP) + NAD+ in the cytosol. enoyl-[acyl-carrier-protein] reductase (NADH) (n-C14:0) (EC 1.3.1.9), encoded by IS88_RS08405.
- H+ + Malonyl-[acyl-carrier protein] + Myristoyl-ACP (n-C14:0ACP) -> 3-Oxohexadecanoyl-[acyl-carrier protein] + acyl carrier protein + CO2 in the cytosol. 3-oxoacyl-[acyl-carrier-protein] synthase (n-C16:0) (EC 2.3.1.41), encoded by IS88_RS13885 and IS88_RS13890.
- 3-Oxohexadecanoyl-[acyl-carrier protein] + H+ + NADPH <-> R-3-hydroxypalmitoyl-[acyl-carrier protein] + NADP+ in the cytosol. 3-oxoacyl-[acyl-carrier-protein] reductase (n-C16:0) (EC 1.1.1.100), encoded by IS88_RS10830.
- R-3-hydroxypalmitoyl-[acyl-carrier protein] -> H2O + trans-Hexadec-2-enoyl-[acyl-carrier protein] in the cytosol. 3-hydroxyacyl-[acyl-carrier-protein] dehydratase (n-C16:0) (EC 4.2.1.59), no gene assigned.
- H+ + NADH + trans-Hexadec-2-enoyl-[acyl-carrier protein] -> NAD+ + Palmitoyl-ACP (n-C16:0ACP) in the cytosol. enoyl-[acyl-carrier-protein] reductase (NADH) (n-C16:0) (EC 1.3.1.9), encoded by IS88_RS08405.
- H+ + Malonyl-[acyl-carrier protein] + Palmitoyl-ACP (n-C16:0ACP) -> 3-Oxooctadecanoyl-[acyl-carrier protein] + acyl carrier protein + CO2 in the cytosol. 3-oxoacyl-[acyl-carrier-protein] synthase (n-C18:0) (EC 2.3.1.41), encoded by IS88_RS13885 and IS88_RS13890.
- 3-Oxooctadecanoyl-[acyl-carrier protein] + H+ + NADPH <-> (R)-3-Hydroxyoctadecanoyl-[acyl-carrier protein] + NADP+ in the cytosol. 3-oxoacyl-[acyl-carrier-protein] reductase (n-C18:0) (EC 1.1.1.100), encoded by IS88_RS10830.
- (R)-3-Hydroxyoctadecanoyl-[acyl-carrier protein] -> H2O + trans-octadec-2-enoyl-[acyl-carrier protein] in the cytosol. 3-hydroxyacyl-[acyl-carrier-protein] dehydratase (n-C18:0) (EC 4.2.1.59), no gene assigned.
- H+ + NADH + trans-octadec-2-enoyl-[acyl-carrier protein] -> NAD+ + Octadecanoyl-ACP (n-C18:0ACP) in the cytosol. enoyl-[acyl-carrier-protein] reductase (NADH) (n-C18:0) (EC 1.3.1.9), encoded by IS88_RS08405.